One subsystem of Coproplasma_stercorigallinarum_corn_gapFilled_adapted (ParkinsonLab/Chicken_microbiome), a genome-scale metabolic model of an organism or community that the file does not name: 12 reactions and 7 genes.

reaction | equation | compartment | EC | gene rule | PMID
L-Glutamine amidohydrolase | H2O + L-Glutamine -> NH3 + L-Glutamate | cytosol | 6.3.5.5, 2.7.2.9 | k141_132_2282_711 and k141_132_3348_2287 | -
hydrogen-carbonate:L-glutamine amido-ligase (ADP-forming, carbamate-phosphorylating) | H2O + 2 ATP + L-Glutamine + H2CO3 -> 2 H+ + 2 ADP + Phosphate + L-Glutamate + Carbamoylphosphate | cytosol | 6.3.5.5, 2.7.2.9 | k141_132_2282_711 and k141_132_3348_2287 | -
Carbamoyl-phosphate:L-aspartate carbamoyltransferase | L-Aspartate + Carbamoylphosphate <-> H+ + Phosphate + N-Carbamoyl-L-aspartate | cytosol | 2.1.3.2 | k141_688_3519_2626 | -
(S)-Dihydroorotate amidohydrolase | H2O + S-Dihydroorotate <-> H+ + N-Carbamoyl-L-aspartate | cytosol | 3.5.2.3 | k141_688_2602_1346 | -
rxn07456 | 2 ATP + NH3 + H2CO3 -> 2 H+ + 2 ADP + Phosphate + Carbamoylphosphate | cytosol | 6.3.5.5, 2.7.2.9 | k141_132_2282_711 and k141_132_3348_2287 | -
(S)-dihydroorotate:quinone oxidoreductase | S-Dihydroorotate + Ubiquinone-8 -> Orotate + Ubiquinol-8 | cytosol | 1.3.98.1, 1.3.3.1 | k141_14_1460_570 | -
Orotidine-5'-phosphate:diphosphate phospho-alpha-D-ribosyl-transferase | PRPP + Orotate -> H+ + PPi + Orotidylic acid | cytosol | 2.4.2.10 | k141_14_534_1 | -
orotidine-5'-phosphate carboxy-lyase (UMP-forming) | H+ + Orotidylic acid -> CO2 + UMP | cytosol | 4.1.1.23 | k141_688_1244_369 | -
dihydroorotic acid (menaquinone-8) | S-Dihydroorotate + Menaquinone 8 -> Orotate + Menaquinol 8 | cytosol | 1.3.98.1, 1.3.3.1 | k141_14_1460_570 | -
5-fluorouridine monophosphate:diphosphate phospho-alpha-D-ribosyl-transferase | PRPP + 5-FU -> PPi + 5-Fluorouridine monophosphate | cytosol | 2.4.2.10 | k141_14_534_1 | -
Fumarate dependent DHORD | Fumarate + S-Dihydroorotate -> Orotate + Succinate | cytosol | 1.3.98.1, 1.3.3.1 | k141_14_1460_570 | -
Dihydroorotate dehydrogenase | O2 + S-Dihydroorotate -> H2O2 + Orotate | cytosol | 1.3.98.1, 1.3.3.1 | k141_14_1460_570 | -

Genes: k141_132_2282_711, k141_132_3348_2287, k141_688_1244_369, k141_688_3519_2626, k141_14_534_1, k141_688_2602_1346, k141_14_1460_570

Subsystem: UMP biosynthesis II